One subsystem of 1759399.3 (emmamglass/PATHGENN), a genome-scale metabolic model of Streptococcus sp. A12: 17 reactions and 11 genes.
The model file names no subsystems; reactions are grouped by the subsystem or pathway that their identifiers have in BiGG, VMH, KEGG or MetaCyc, so a group may be only a fragment of its pathway.
Identifiers like sig:N596_09145 are KEGG genes, often of other species, which seem to stand in for this genome's matching genes.

1. (S)-2-acetolactate pyruvate-lyase (carboxylating), EC 2.2.1.6, 4.1.3.18
   2 Pyruvate + H+ => CO2 + (2S)-2-hydroxy-2-methyl-3-oxobutanoate  (cytosol)
   Genes: sig:N596_09145 or stra:ATM98_08625

2. (R)-2,3-Dihydroxy-3-methylbutanoate:NADP+ oxidoreductase (isomerizing), EC 1.1.1.86
   NADPH + H+ + (2S)-2-hydroxy-2-methyl-3-oxobutanoate <=> NADP + (2R)-2,3-dihydroxy-3-methylbutanoate  (cytosol)
   Genes: stra:ATM98_08635

3. (R)-2,3-Dihydroxy-3-methylbutanoate hydro-lyase, EC 4.2.1.9
   (2R)-2,3-dihydroxy-3-methylbutanoate => H2O + 3-Methyl-2-oxobutanoate  (cytosol)
   Genes: stra:ATM98_07430

4. 2-Isopropylmalate Synthase, EC 2.3.3.13, 4.1.3.12
   Acetyl-CoA + 3-Methyl-2-oxobutanoate + H2O => CoA + 2-Isopropylmalate + H+  (cytosol)
   Genes: stra:ATM98_02125 or cdy:F3K33_10860

5. Isopropylmalate Isomerase, EC 4.2.1.33
   2-Isopropylmalate <=> H2O + 2-Isopropylmaleate  (cytosol)
   Genes: stra:ATM98_02145 or stra:ATM98_02140

6. Isopropylmalate Isomerase, EC 4.2.1.33
   3-Isopropylmalate <=> 2-Isopropylmaleate + H2O  (cytosol)
   Genes: stra:ATM98_02145 or stra:ATM98_02140

7. Valine--Pyruvate Aminotransferase, EC 2.6.1.66
   Pyruvate + L-Valine <=> L-Alanine + 3-Methyl-2-oxobutanoate  (cytosol)
   Genes: sip:N597_07210 or lrn:CMV25_06685

8. (S)-2-Acetolactate methylmutase, EC 1.1.1.86, 5.4.99.3
   (2S)-2-hydroxy-2-methyl-3-oxobutanoate <=> 2-Oxo-3-hydroxyisovalerate  (cytosol)
   Genes: stra:ATM98_08635

9. (R)-2,3-Dihydroxy-3-methylbutanoate:NADP+ oxidoreductase, EC 1.1.1.86
   NADP + 2,3-Dihydroxy-isovalerate <=> NADPH + H+ + 2-Oxo-3-hydroxyisovalerate  (cytosol)
   Genes: stra:ATM98_08635

10. Dihydroxy-Acid Dehydratase, EC 4.2.1.9
   2,3-Dihydroxy-3-methylvalerate => 3MOP + H2O  (cytosol)
   Genes: stra:ATM98_07430

11. (2R,3S)-3-isopropylmalate:NAD+ oxidoreductase, EC 1.1.1.85
   NAD + 3-Isopropylmalate <=> NADH + 2-isopropyl-3-oxosuccinate + H+  (cytosol)
   Genes: stra:ATM98_02130

12. (R)-2-Methylmalate Hydro-Lyase, EC 4.2.1.35
   D-Citramalate <=> H2O + Citraconate  (cytosol)
   Genes: stra:ATM98_02145 or stra:ATM98_02140

13. 2-methylmaleate hydratase
   Citraconate + H2O <=> D-erythro-3-Methylmalate  (cytosol)
   Genes: stra:ATM98_02145 or stra:ATM98_02140

14. (2R,3S)-3-methylmalate:NAD+ oxidoreductase, EC 1.1.1.85
   D-erythro-3-Methylmalate + NAD => NADH + CO2 + 2-Oxobutyrate  (cytosol)
   Genes: stra:ATM98_02130

15. Acetolactate Synthase, EC 2.2.1.6
   Pyruvate + H+ + 2-Oxobutyrate <=> CO2 + 2-Aceto-2-hydroxybutanoate  (cytosol)
   Genes: sig:N596_09145 or stra:ATM98_08625

16. (S)-2-Aceto-2-hydroxybutanoate:NADP+ oxidoreductase (isomerizing), EC 1.1.1.86, 5.4.99.3
   2-Aceto-2-hydroxybutanoate <=> (R)-3-Hydroxy-3-methyl-2-oxopentanoate  (cytosol)
   Genes: stra:ATM98_08635

17. (R)-2,3-Dihydroxy-3-methylpentanoate:NADP+ oxidoreductase, EC 1.1.1.86
   NADP + 2,3-Dihydroxy-3-methylvalerate <=> NADPH + H+ + (R)-3-Hydroxy-3-methyl-2-oxopentanoate  (cytosol)
   Genes: stra:ATM98_08635

Subsystem: Valine, leucine and isoleucine biosynthesis